superpathway of chorismate metabolism in Secundilactobacillus paracollinoides DSM 15502 = JCM 11969
Subsystem of Lactobacillus paracollinoides DSM 15502 = JCM 11969 (Tjmoutinho/Lactobacillus), a genome-scale metabolic model of Secundilactobacillus paracollinoides DSM 15502 = JCM 11969. It holds 3 reactions and 2 genes.
The model file names no subsystems; reactions are grouped by the subsystem or pathway that their identifiers have in BiGG, VMH, KEGG or MetaCyc, so a group may be only a fragment of its pathway.

reaction | equation | compartment | EC | gene rule | PMID
GTP 7,8-8,9-dihydrolase | H2O + GTP => Formate + H+ + 7,8-Dihydroneopterin 3'-triphosphate | cytosol | 3.5.4.16 | 1423785_._4_._peg_._288 or 1423785_._4_._peg_._3162 | -
1,4-dihydroxy-2-naphthoate octaprenyltransferase | 1-4-Dihydroxy-2-naphthoate + Farnesylfarnesylgeraniol => CO2 + PPi + 2-Demethylmenaquinol 8 | cytosol | 2.5.1.74 | - | -
S-adenosylmethione:2-demthylmenaquinole methyltransferase (menaquinone 8) | S-Adenosyl-L-methionine + 2-Demethylmenaquinol 8 => S-Adenosyl-homocysteine + H+ + Menaquinol 8 | cytosol | 2.1.1.163 | - | -